Lysine biosynthesis - Limnohabitans sp. 103DPR2
KEGG pathway lim00300
Organism: Limnohabitans sp. 103DPR2 (Prokaryotes > Bacteria > Betaproteobacteria > Limnohabitans)
Genes are placed on KEGG's reference pathway by orthology. The organism may not use every step.
Class: Metabolism > Amino acid metabolism

[Lysine biosynthesis, succinyl-DAP pathway, aspartate => lysine (module M00016, complete in this genome)]
(1) L-Aspartate => 4-Phospho-L-aspartate. ATP + L-Aspartate <=> ADP + 4-Phospho-L-aspartate (R00480, EC 2.7.2.4). Catalysed by aspartate kinase: lysC (L103DPR2_02211).
(2) 4-Phospho-L-aspartate => L-Aspartate 4-semialdehyde. L-Aspartate 4-semialdehyde + Orthophosphate + NADP+ <=> 4-Phospho-L-aspartate + NADPH + H+ (R02291, EC 1.2.1.11). Catalysed by aspartate-semialdehyde dehydrogenase: asd (L103DPR2_02409).
(3) L-Aspartate 4-semialdehyde => (2S,4S)-4-Hydroxy-2,3,4,5-tetrahydrodipicolinate. L-Aspartate 4-semialdehyde + Pyruvate <=> (2S,4S)-4-Hydroxy-2,3,4,5-tetrahydrodipicolinate + H2O (R10147, EC 4.3.3.7). Catalysed by 4-hydroxy-tetrahydrodipicolinate synthase: dapA (L103DPR2_01429).
(4) (2S,4S)-4-Hydroxy-2,3,4,5-tetrahydrodipicolinate => 2,3,4,5-Tetrahydrodipicolinate. 2,3,4,5-Tetrahydrodipicolinate + NAD+ + H2O <=> (2S,4S)-4-Hydroxy-2,3,4,5-tetrahydrodipicolinate + NADH + H+ (R04198, EC 1.17.1.8). Catalysed by 4-hydroxy-tetrahydrodipicolinate reductase: dapB (L103DPR2_00124). Alternatively: 2,3,4,5-Tetrahydrodipicolinate + NADP+ + H2O <=> (2S,4S)-4-Hydroxy-2,3,4,5-tetrahydrodipicolinate + NADPH + H+ (R04199, EC 1.17.1.8). Catalysed by 4-hydroxy-tetrahydrodipicolinate reductase: dapB.
(5) 2,3,4,5-Tetrahydrodipicolinate => N-Succinyl-2-L-amino-6-oxoheptanedioate. Succinyl-CoA + 2,3,4,5-Tetrahydrodipicolinate + H2O <=> CoA + N-Succinyl-2-L-amino-6-oxoheptanedioate (R04365, EC 2.3.1.117). Catalysed by 2,3,4,5-tetrahydropyridine-2,6-dicarboxylate N-succinyltransferase: dapD (L103DPR2_00315).
(6) N-Succinyl-2-L-amino-6-oxoheptanedioate <=> N-Succinyl-LL-2,6-diaminoheptanedioate. N-Succinyl-LL-2,6-diaminoheptanedioate + 2-Oxoglutarate <=> N-Succinyl-2-L-amino-6-oxoheptanedioate + L-Glutamate (R04475, EC 2.6.1.17). Catalysed by acetylornithine/N-succinyldiaminopimelate aminotransferase: argD (L103DPR2_02390); N-succinyldiaminopimelate aminotransferase: dapL (L103DPR2_01727).
(7) N-Succinyl-LL-2,6-diaminoheptanedioate => LL-2,6-Diaminoheptanedioate. N-Succinyl-LL-2,6-diaminoheptanedioate + H2O <=> Succinate + LL-2,6-Diaminoheptanedioate (R02734, EC 3.5.1.18). Catalysed by succinyl-diaminopimelate desuccinylase: dapE_2 (L103DPR2_00615), dapE_4 (L103DPR2_01726).
(8) LL-2,6-Diaminoheptanedioate <=> meso-2,6-Diaminoheptanedioate (R02735, EC 5.1.1.7). Catalysed by diaminopimelate epimerase: dapF (L103DPR2_02767).
(9) meso-2,6-Diaminoheptanedioate => L-Lysine. meso-2,6-Diaminoheptanedioate <=> L-Lysine + CO2 (R00451, EC 4.1.1.20). Catalysed by diaminopimelate decarboxylase: lysA (L103DPR2_00706).

[Further reactions]
2-Oxoadipate <=> L-2-Aminoadipate. L-2-Aminoadipate + 2-Oxoglutarate <=> 2-Oxoadipate + L-Glutamate (R01939, EC 2.6.1.39). Catalysed by 2-aminoadipate transaminase: lysN (L103DPR2_02084).
meso-2,6-Diaminoheptanedioate => UDP-N-acetylmuramoyl-L-alanyl-gamma-D-glutamyl-meso-2,6-diaminopimelate. ATP + UDP-N-acetylmuramoyl-L-alanyl-D-glutamate + meso-2,6-Diaminoheptanedioate <=> ADP + Orthophosphate + UDP-N-acetylmuramoyl-L-alanyl-gamma-D-glutamyl-meso-2,6-diaminopimelate (R02788, EC 6.3.2.13). Catalysed by UDP-N-acetylmuramoyl-L-alanyl-D-glutamate--2,6-diaminopimelate ligase: murE (L103DPR2_02757).
UDP-N-acetylmuramoyl-L-alanyl-gamma-D-glutamyl-meso-2,6-diaminopimelate => UDP-N-acetylmuramoyl-L-alanyl-D-glutamyl-6-carboxy-L-lysyl-D-alanyl-D-alanine. ATP + UDP-N-acetylmuramoyl-L-alanyl-gamma-D-glutamyl-meso-2,6-diaminopimelate + D-Alanyl-D-alanine <=> ADP + Orthophosphate + UDP-N-acetylmuramoyl-L-alanyl-D-glutamyl-6-carboxy-L-lysyl-D-alanyl-D-alanine (R04617, EC 6.3.2.10). Catalysed by UDP-N-acetylmuramoyl-tripeptide--D-alanyl-D-alanine ligase: murF (L103DPR2_02756).
L-Homoserine <=> L-Aspartate 4-semialdehyde. L-Homoserine + NAD+ <=> L-Aspartate 4-semialdehyde + NADH + H+ (R01773, EC 1.1.1.3). Catalysed by homoserine dehydrogenase: hom (L103DPR2_02021).
L-Homoserine <=> L-Aspartate 4-semialdehyde. L-Homoserine + NADP+ <=> L-Aspartate 4-semialdehyde + NADPH + H+ (R01775, EC 1.1.1.3). Catalysed by homoserine dehydrogenase: hom.

[Modules complete in this genome]
Lysine biosynthesis, succinyl-DAP pathway, aspartate => lysine (M00016)
